One subsystem of SRR9222456.asm1 (Gibbons-Lab/2021_microbiome_course_data), a genome-scale metabolic model of an organism or community that the file does not name: 5 reactions and 1 gene.
The model file names no subsystems; reactions are grouped by the subsystem or pathway that their identifiers have in BiGG, VMH, KEGG or MetaCyc, so a group may be only a fragment of its pathway.

1. Fatty acid  CoA ligase  hexadecanoate, EC 6.2.1.3
   ATP + CoA + Hexadecanoate (n-C16:0) -> AMP + Palmitoyl-CoA (n-C16:0CoA) + Diphosphate  (cytosol)
   Genes: k79_73_63

2. Fatty acid  CoA ligase  hexadecenoate
   ATP + CoA + Hexadecenoate (n-C16:1) -> AMP + Hexadecenoyl-CoA (n-C16:1CoA) + Diphosphate  (cytosol)
   Genes: k79_73_63

3. Fatty acid  CoA ligase  octadecanoate, EC 6.2.1.3
   ATP + CoA + Octadecanoate (n-C18:0) -> AMP + Diphosphate + Stearoyl-CoA (n-C18:0CoA)  (cytosol)
   Genes: k79_73_63

4. Fatty acid  CoA ligase  octadecenoate
   ATP + CoA + Octadecenoate (n-C18:1) -> AMP + Octadecenoyl-CoA (n-C18:1CoA) + Diphosphate  (cytosol)
   Genes: k79_73_63

5. Fatty-acid--CoA ligase (octanoate), EC 6.2.1.3
   ATP + CoA + Octanoate (n-C8:0) -> AMP + Octanoyl-CoA (n-C8:0CoA) + Diphosphate  (cytosol)
   Genes: k79_73_63

Subsystem: Fatty acid activation